Alternate Carbon and Nitrogen source, Amines and Polyamines Metabolism in an organism or community that the file does not name
Subsystem of SRR9221974.asm1 (Gibbons-Lab/2021_microbiome_course_data), a genome-scale metabolic model of an organism or community that the file does not name. It holds 6 reactions and 2 genes.
The model file names no subsystems; reactions are grouped by the subsystem or pathway that their identifiers have in BiGG, VMH, KEGG or MetaCyc, so a group may be only a fragment of its pathway.

1. CHOLINE-SULFATASE-RXN (CHOLSH), EC 3.1.6.6
   Choline sulfate + H2O => Choline + H+ + Sulfate  (cytosol)
   Genes: k79_65_8

2. Creatinase (CREAT)
   Creatine cytosol + H2O => Sarcosine + Urea  (cytosol)
   Genes: k79_65_37

3. Carnitine 3 dehydrogenase (CRNDH)
   L-Carnitine + NAD+ => 3 dehydrocarnitine + H+ + NADH  (cytosol)

4. 3 oxoacid CoA transferase  Succinyl CoA dehydrocarnitine (OCOAT4)
   3 dehydrocarnitine + Succinyl-CoA => 3 dehydrocarnitine coenzyme A + Succinate  (cytosol)

5. Glycine betaine CoA C acetyltransferase (GLYBACT1r)
   CoA + 3 dehydrocarnitine coenzyme A <=> Acetyl-CoA + Glycine betaine coenzyme A  (cytosol)

6. Glycine betaine CoA thioesterase (GLYBCOAT)
   Glycine betaine coenzyme A + H2O => CoA + Glycine betaine + H+  (cytosol)